One subsystem of Path2Models BMID000000141246, a genome-scale metabolic model of Plasmodium falciparum (isolate HB3): 1 reaction and 4 genes.
The model assigns no subsystems; reactions are grouped by the KEGG pathway of their KEGG reaction, so a group may be only a fragment of its pathway. Arrows are two-way because the pipeline did not curate directions.

reaction | equation | compartment | EC | gene rule | PMID
L-glutamate:NAD+ oxidoreductase (deaminating) | H2O + NAD(+) + L-glutamate <-> H(+) + NADH(2-) + NH4(+) + 2-oxoglutarate | intracellular | 1.4.1.2, 1.4.1.3, 1.4.1.4 | PFHG_02330 or PFHG_00498 or PFHG_03316 or PFHG_00264 | -

Subsystem: Taurine and hypotaurine metabolism